One subsystem of AGORA2 Escherichia coli KTE160, a genome-scale metabolic model of Escherichia coli KTE160, version 2.01: 182 reactions and 4 genes.

1. 1-hydroxy S-ibuprofen beta-glucuronidase
   1-hydroxy S-ibuprofen-glucuronide + H2O -> 1-hydroxy S-ibuprofen + D-glucuronate + H+  (cytosol)
   Genes: 1169395.3.1651_56.peg

2. 1-OH-midazolam-glucuronide beta-glucuronidase
   1-OH-midazolam-glucuronide + H2O -> 1-OH-midazolam + D-glucuronate  (cytosol)
   Genes: 1169395.3.1651_56.peg

3. 2-hydroxy-atorvastatin-acyl-glucuronide beta-glucuronidase
   2-hydroxy-atorvastatin-acyl-glucuronide + H2O -> 2-hydroxy-atorvastatin-acid / ortho-hydroxy-atorvastatin acid + D-glucuronate + H+  (cytosol)
   Genes: 1169395.3.1651_56.peg

4. 2-hydroxy-atorvastatin-lactone-glucuronide beta-glucuronidase
   2-hydroxy-atorvastatin-lactone-glucuronide + H2O -> 2-hydroxy-atorvastatin-lactone / ortho-hydroxy-atorvastatin lactone + D-glucuronate  (cytosol)
   Genes: 1169395.3.1651_56.peg

5. 2-hydroxy-S-ibuprofen beta-glucuronidase
   2-hydroxy S-ibuprofen-glucuronide + H2O -> 2-hydroxy-S-ibuprofen + D-glucuronate + H+  (cytosol)
   Genes: 1169395.3.1651_56.peg

6. 2-Hydroxy Carbamazepine Glucuronide beta-glucuronidase
   2-Hydroxy Carbamazepine Glucuronide + H2O -> 2-Hydroxycarbamazepine + D-glucuronate  (cytosol)
   Genes: 1169395.3.1651_56.peg

7. 2-Hydroxymetronidazole Glucuronide beta-glucuronidase
   2-Hydroxymetronidazole Glucuronide + H2O -> 2-Hydroxymetronidazole + D-glucuronate  (cytosol)
   Genes: 1169395.3.1651_56.peg

8. 3-hydroxy S-ibuprofen beta-glucuronidase
   3-hydroxy S-ibuprofen-glucuronide + H2O -> 3-hydroxy S-ibuprofen + D-glucuronate + H+  (cytosol)
   Genes: 1169395.3.1651_56.peg

9. 3-Hydroxy Carbamazepine Glucuronide beta-glucuronidase
   3-Hydroxy Carbamazepine Glucuronide + H2O -> 3-Hydroxycarbamazepine + D-glucuronate  (cytosol)
   Genes: 1169395.3.1651_56.peg

10. 3-Hydroxydesloratadine Glucuronide beta-glucuronidase
   3-Hydroxydesloratadine Glucuronide + H2O -> 3-Hydroxydesloratadine + D-glucuronate  (cytosol)
   Genes: 1169395.3.1651_56.peg

11. 3-Hydroxy N-Desethylamiodarone Glucuronide (3-Hydroxy_MDEA_Glc) (M15) beta-glucuronidase
   3-Hydroxy N-Desethylamiodarone Glucuronide (3-Hydroxy_MDEA_Glc) (M15) + H2O -> 3-Hydroxy N-Desethylamiodarone (3-Hydroxy_MDEA) (M8) + D-glucuronate  (cytosol)
   Genes: 1169395.3.1651_56.peg

12. 3-Hydroxymorphinan O-Glucuronide beta-glucuronidase
   3-Hydroxymorphinan O-Glucuronide + H2O -> 3-Hydroxymorphinan + D-glucuronate  (cytosol)
   Genes: 1169395.3.1651_56.peg

13. 4-Dehydroxytempol 1-O-Glucuronide beta-glucuronidase
   4-Dehydroxytempol 1-O-Glucuronide + H2O -> 4-Dehydroxytempol + D-glucuronate + H+  (cytosol)
   Genes: 1169395.3.1651_56.peg

14. 4-OH-midazolam-glucuronide beta-glucuronidase
   4-OH-midazolam-glucuronide + H2O -> 4-OH-midazolam + D-glucuronate  (cytosol)
   Genes: 1169395.3.1651_56.peg

15. 4-Hydroxydiclofenac Glucuronide beta-glucuronidase
   4-Hydroxydiclofenac Glucuronide + H2O -> 4-Hydroxydiclofenac + D-glucuronate + H+  (cytosol)
   Genes: 1169395.3.1651_56.peg

16. 4-Hydroxybenzyl Ketoprofen Glucuronide beta-glucuronidase
   4-Hydroxybenzyl Ketoprofen Glucuronide + H2O -> 4-Hydroxybenzyl Ketoprofen + D-glucuronate + H+  (cytosol)
   Genes: 1169395.3.1651_56.peg

17. 4-Hydroxy Levamisole Glucuronide beta-glucuronidase
   4-Hydroxy Levamisole Glucuronide + H2O -> 4-Hydroxy Levamisole (M1) + D-glucuronate  (cytosol)
   Genes: 1169395.3.1651_56.peg

18. 4-Hydroxymethamphetamine Glucuronide beta-glucuronidase
   4-Hydroxymethamphetamine Glucuronide + H2O -> 4-Hydroxymethamphetamine + D-glucuronate + H+  (cytosol)
   Genes: 1169395.3.1651_56.peg

19. 4-Hydroxypropranolol Glucuronide beta-glucuronidase
   4-Hydroxypropranolol Glucuronide + H2O -> 4-Hydroxypropanolol + D-glucuronate  (cytosol)
   Genes: 1169395.3.1651_56.peg

20. 4-Hydroxy Triazolam Glucuronide beta-glucuronidase
   4-Hydroxy Triazolam Glucuronide + H2O -> 4-Hydroxytriazolam + D-glucuronate  (cytosol)
   Genes: 1169395.3.1651_56.peg

21. 4-Hydroxyvoriconazole Glucuronide beta-glucuronidase
   4-Hydroxyvoriconazole Glucuronide + H2O -> 4-Hydroxyvoriconazole + D-glucuronate + H+  (cytosol)
   Genes: 1169395.3.1651_56.peg

22. Dihydrouracil Dehydrogenase (NADP) (5,6-dihydro-fluorouracil)
   5,6-Dihydro-5-fluorouracil + NADP+ <-> 5-Fluorouracil + H+ + NADPH  (cytosol)
   Genes: 1169395.3.2293_36.peg

23. 5-hydroxy-fluvastatin-glucuronide beta-glucuronidase
   5-hydroxy-fluvastatin-glucuronide + H2O -> 5-hydroxy-fluvastatin + D-glucuronate  (cytosol)
   Genes: 1169395.3.1651_56.peg

24. 5-Hydroxy-Sulfapyridine-O-Glucuronide beta-glucuronidase
   5-Hydroxy-Sulfapyridine-O-Glucuronide + H2O -> 5-Hydroxy-Sulfapyridine + D-glucuronate + H+  (cytosol)
   Genes: 1169395.3.1651_56.peg

25. 6-beta-OH-gliclazide-glucuronide beta-glucuronidase
   6-beta-OH-gliclazide-glucuronide + H2O -> 6-beta-OH-gliclazide + D-glucuronate  (cytosol)
   Genes: 1169395.3.1651_56.peg

26. 6-hydroxy-fluvastatin-glucuronide beta-glucuronidase
   6-hydroxy-fluvastatin-glucuronide + H2O -> 6-hydroxy-fluvastatin + D-glucuronate  (cytosol)
   Genes: 1169395.3.1651_56.peg

27. 7-beta-OH-gliclazide beta-glucuronidase
   7-beta-OH-gliclazide-glucuronide + H2O -> 7-beta-OH-gliclazide + D-glucuronate  (cytosol)
   Genes: 1169395.3.1651_56.peg

28. 7-hydroxy-Efavirenz Glucuronide beta-glucuronidase
   7-hydroxy-Efavirenz Glucuronide + H2O -> 7-hydroxy-Efavirenz + D-glucuronate + H+  (cytosol)
   Genes: 1169395.3.1651_56.peg

29. 8 14-Dihydroxyefavirenz Glucuronide beta-glucuronidase
   8,14-Dihydroxyefavirenz Glucuronide + H2O -> 8,14-Dihydroxyefavirenz + D-glucuronate + H+  (cytosol)
   Genes: 1169395.3.1651_56.peg

30. 8-hydroxy-Efavirenz Glucuronide beta-glucuronidase
   8-hydroxy-Efavirenz Glucuronide + H2O -> 8-hydroxy-Efavirenz + D-glucuronate + H+  (cytosol)
   Genes: 1169395.3.1651_56.peg

31. 5-aminosalicylic acid acetylation
   5-Aminosalicylic Acid (Mesalamine) + Acetyl-CoA -> N-Acetyl-5-Aminosalicylic Acid + CoA  (cytosol)
   Genes: 1169395.3.1489_48.peg

32. Acetaminophen glucuronide beta-glucuronidase
   Acetaminophen glucuronide + H2O -> acetaminophen/ paracetamol + D-glucuronate  (cytosol)
   Genes: 1169395.3.1651_56.peg

33. Acetaminophen Glucuronide beta-glucuronidase
   Acetaminophen Glucuronide + H2O -> acetaminophen/ paracetamol + D-glucuronate  (cytosol)
   Genes: 1169395.3.1651_56.peg

34. Acetyl 4-Aminobenzoylglycine Glucuronide beta-glucuronidase
   Acetyl 4-Aminobenzoylglycine Glucuronide + H2O -> Acetyl 4-Aminobenzoylglycine + D-glucuronate  (cytosol)
   Genes: 1169395.3.1651_56.peg

35. Glycerone Phosphate Phosphohydrolase (Fostamatinib), periplasmatic
   O2 [periplasm] + R788 (Fostamatinib) [periplasm] -> CO2 [periplasm] + H+ [cytosol] + phosphate [cytosol] + R406 [periplasm]

36. 4-Hydroxyalprazolam Glucuronide beta-glucuronidase
   4-Hydroxyalprazolam Glucuronide + H2O -> 4-Hydroxyalprazolam + D-glucuronate  (cytosol)
   Genes: 1169395.3.1651_56.peg

37. Alpha-Hydroxyalprazolam Glucuronide beta-glucuronidase
   Alpha-Hydroxyalprazolam Glucuronide + H2O -> Alpha-Hydroxyalprazolam + D-glucuronate  (cytosol)
   Genes: 1169395.3.1651_56.peg

38. Desmethylalfentanil Glucuronide (AM14 Glucuronide) beta-glucuronidase
   Desmethylalfentanil Glucuronide (AM14 Glucuronide) + H2O -> Desmethylalfentanil (AM14) + D-glucuronate + H+  (cytosol)
   Genes: 1169395.3.1651_56.peg

39. AM1c-glucuronide (cyclosporine) beta-glucuronidase
   AM1c-glucuronide (cyclosporine) + H2O -> AM1c (cyclosporine) + D-glucuronate  (cytosol)
   Genes: 1169395.3.1651_56.peg

40. N-(4-Hydroxyphenyl)Propanamide Glucuronide (AM5 Glucuronide) beta-glucuronidase
   N-(4-Hydroxyphenyl)Propanamide Glucuronide (AM5 Glucuronide) + H2O -> N-(4-Hydroxyphenyl)Propanamide (AM5) + D-glucuronate + H+  (cytosol)
   Genes: 1169395.3.1651_56.peg

41. Desmethylnoralfentanil Glucuronide (AM6 Glucuronide) beta-glucuronidase
   Desmethylnoralfentanil Glucuronide (AM6 Glucuronide) + H2O -> Desmethylnoralfentanil (AM6) + D-glucuronate + H+  (cytosol)
   Genes: 1169395.3.1651_56.peg

42. Carboxylamiodarone Glucuronide (M19) beta-glucuronidase
   Carboxylamiodarone Glucuronide (M19) + H2O -> Carboxylamiodarone (M12) + D-glucuronate + H+  (cytosol)
   Genes: 1169395.3.1651_56.peg

43. Amiodarone Glucuronide (M16) beta-glucuronidase
   Amiodarone Glucuronide (M16) + H2O -> Amiodarone + D-glucuronate + H+  (cytosol)
   Genes: 1169395.3.1651_56.peg

44. Amantadine M6 Glucuronide beta-glucuronidase
   Amantadine M6 Glucuronide + H2O -> Oxidation Product Of M3 M6 + D-glucuronate  (cytosol)
   Genes: 1169395.3.1651_56.peg

45. 4-Aminobenzoylglycine Glucuronide beta-glucuronidase
   4-Aminobenzoylglycine Glucuronide + H2O -> 4-Aminobenzoylglycine + D-glucuronate  (cytosol)
   Genes: 1169395.3.1651_56.peg

46. atorvastatin-acyl-glucuronide / G2 beta-glucuronidase
   atorvastatin-acyl-glucuronide / G2 -> atorvastatin-lactone + D-glucuronate  (cytosol)
   Genes: 1169395.3.1651_56.peg

47. atorvastatin-ether-glucuronide -G1 beta-glucuronidase
   atorvastatin-ether-glucuronide -G1 + 2 H2O -> atorvastatin-acid + 2 D-glucuronate  (cytosol)
   Genes: 1169395.3.1651_56.peg

48. atorvastatin-lactone-ether-glucuronide / G3 beta-glucuronidase
   atorvastatin-lactone-ether-glucuronide / G3 + H2O -> atorvastatin-lactone + D-glucuronate  (cytosol)
   Genes: 1169395.3.1651_56.peg

49. Bis-(P-Hydroxy-Phenyl)-Pyridyl-2-Methane Glucuronide beta-glucuronidase
   Bis-(P-Hydroxy-Phenyl)-Pyridyl-2-Methane Glucuronide + H2O -> (Bis-(P-Hydroxyphenyl)-Pyridyl-2-Methane + D-glucuronate + H+  (cytosol)
   Genes: 1169395.3.1651_56.peg

50. BILR M10 beta-glucuronidase
   BILR M10 + H2O -> BILR 355 + D-glucuronate + H+  (cytosol)
   Genes: 1169395.3.1651_56.peg

51. BILR M12 beta-glucuronidase
   BILR M12 + H2O -> BILR M7 + D-glucuronate + H+  (cytosol)
   Genes: 1169395.3.1651_56.peg

52. BILR M15 beta-glucuronidase
   BILR M15 + H2O -> BILR M14 + D-glucuronate + H+  (cytosol)
   Genes: 1169395.3.1651_56.peg

53. BILR M16 beta-glucuronidase
   BILR M16 + H2O -> BILR 355 + D-glucuronate + H+  (cytosol)
   Genes: 1169395.3.1651_56.peg

54. Bosentan Glucuronide beta-glucuronidase
   Bosentan Glucuronide + H2O -> Bosentan + D-glucuronate + H+  (cytosol)
   Genes: 1169395.3.1651_56.peg

55. Benzoic Acid Glucuronide beta-glucuronidase
   Benzoic Acid Glucuronide + H2O -> benzoate + D-glucuronate + H+  (cytosol)
   Genes: 1169395.3.1651_56.peg

56. S-carboxy ibuprofen beta-glucuronidase
   S-carboxy ibuprofen glucuronide + H2O -> S-carboxy ibuprofen + D-glucuronate + H+  (cytosol)
   Genes: 1169395.3.1651_56.peg

57. Carbamazepine Glucuronide beta-glucuronidase
   Carbamazepine Glucuronide + H2O -> Carbamazepine + D-glucuronate  (cytosol)
   Genes: 1169395.3.1651_56.peg

58. Cytochrome Cbb3 oxidase (Ubiquinol), periplasmatic
   4 H+ [cytosol] + 0.5 O2 [cytosol] + Ubiquinol-8 [cytosol] -> H2O [cytosol] + 4 H+ [periplasm] + Ubiquinone-8 [cytosol]

59. CD6168 Glucuronide beta-glucuronidase
   CD6168 Glucuronide + H2O -> CD6168 + D-glucuronate + 2 H+  (cytosol)
   Genes: 1169395.3.1651_56.peg

60. Chloramphenicol 3-Glucuronide beta-glucuronidase
   Chloramphenicol 3-Glucuronide + H2O -> Chloramphenicol + D-glucuronate  (cytosol)
   Genes: 1169395.3.1651_56.peg

61. Carboxycelecoxib Glucuronide beta-glucuronidase
   Carboxycelecoxib Glucuronide + H2O -> Carboxycelecoxib + D-glucuronate + H+  (cytosol)
   Genes: 1169395.3.1651_56.peg

62. Celecoxib Glucuronide beta-glucuronidase
   Celecoxib Glucuronide + H2O -> Celecoxib + D-glucuronate  (cytosol)
   Genes: 1169395.3.1651_56.peg

63. Clopidogrel Acyl-Beta-D-Glucuronide beta-glucuronidase
   Clopidogrel Acyl-Beta-D-Glucuronide + H2O -> Clopidogrel Carboxylic Acid + D-glucuronate  (cytosol)
   Genes: 1169395.3.1651_56.peg

64. cerivastatin-M1-glucuronide beta-glucuronidase
   cerivastatin-M1-glucuronide + H2O -> cerivastatin-M1 + D-glucuronate  (cytosol)
   Genes: 1169395.3.1651_56.peg

65. cerivastatin-M23-glucuronide beta-glucuronidase
   cerivastatin-M23-glucuronide + H2O -> cerivastatin-M23 + D-glucuronate  (cytosol)
   Genes: 1169395.3.1651_56.peg

66. Deaminated Amiodarone Glucuronide (M14) beta-glucuronidase
   Deaminated Amiodarone Glucuronide (M14) + H2O -> Deaminated Amiodarone (M5) + D-glucuronate  (cytosol)
   Genes: 1169395.3.1651_56.peg

67. Diclofenac Acyl Glucuronide beta-glucuronidase
   Diclofenac Acyl Glucuronide + H2O -> Diclofenac + D-glucuronate + H+  (cytosol)
   Genes: 1169395.3.1651_56.peg

68. Di-N-Desethylamiodarone Glucuronide Conjugate (DDEA_Glc) beta-glucuronidase
   Di-N-Desethylamiodarone Glucuronide Conjugate (DDEA_Glc) + H2O -> Di-N-Desethylamiodarone (DDEA) + D-glucuronate  (cytosol)
   Genes: 1169395.3.1651_56.peg

69. Desmethylastemozole Glucuronide beta-glucuronidase
   Desmethylastemozole Glucuronide + H2O -> Desmethylastemizole + D-glucuronate  (cytosol)
   Genes: 1169395.3.1651_56.peg

70. Digoxin 16-Glucuronide beta-glucuronidase
   Digoxin 16-Glucuronide + H2O -> Digoxin + D-glucuronate + H+  (cytosol)
   Genes: 1169395.3.1651_56.peg

71. Deleobuvir Glucuronide beta-glucuronidase
   Deleobuvir Glucuronide + H2O -> Deleobuvir + D-glucuronate + 2 H+  (cytosol)
   Genes: 1169395.3.1651_56.peg

72. Donepezil Metabolite M11 beta-glucuronidase
   Donepezil Metabolite M11 + H2O -> 6-O-Desmethyldonepezil + D-glucuronate  (cytosol)
   Genes: 1169395.3.1651_56.peg

73. Donepezil Metabolite M12 beta-glucuronidase
   Donepezil Metabolite M12 + H2O -> 5-O-Desmethyl Donepezil + D-glucuronate  (cytosol)
   Genes: 1169395.3.1651_56.peg

74. Donepezil Metabolite M13 beta-glucuronidase
   Donepezil Metabolite M13 + H2O -> Donepezil Metabolite M9 + D-glucuronate  (cytosol)
   Genes: 1169395.3.1651_56.peg

75. Donepezil Metabolite M14 beta-glucuronidase
   Donepezil Metabolite M14 + H2O -> Donepezil Metabolite M9 + D-glucuronate  (cytosol)
   Genes: 1169395.3.1651_56.peg

76. Etravarine Dihydroxylated Glucuronide beta-glucuronidase
   Etravarine Dihydroxylated Glucuronide + H2O -> Etravarine Dihydroxylated (M4, M5, M6) + D-glucuronate + H+  (cytosol)
   Genes: 1169395.3.1651_56.peg

77. Dihydroxyvoriconazole Glucuronide beta-glucuronidase
   Dihydroxyvoriconazole Glucuronide + H2O -> Dihydroxyvoriconazole + D-glucuronate + H+  (cytosol)
   Genes: 1169395.3.1651_56.peg

78. Dextrorphan O-Glucuronide beta-glucuronidase
   Dextrorphan O-Glucuronide + H2O -> Dextrorphan + D-glucuronate + H+  (cytosol)
   Genes: 1169395.3.1651_56.peg

79. Efavirenz Glucuronide beta-glucuronidase
   Efavirenz Glucuronide + H2O -> Efavirenz + D-glucuronate + H+  (cytosol)
   Genes: 1169395.3.1651_56.peg

80. Eltrombopag Glucuronide (M2) beta-glucuronidase
   Eltrombopag Glucuronide (M2) + H2O -> Eltrombopag + D-glucuronate + H+  (cytosol)
   Genes: 1169395.3.1651_56.peg

81. Eltrombopag M4 (Glucuronide Conjugate) beta-glucuronidase
   Eltrombopag M4 (Glucuronide Conjugate) + H2O -> D-glucuronate + H+ + Sb_Y (Intermediate Of M4)  (cytosol)
   Genes: 1169395.3.1651_56.peg

82. Estradiol-17-glucuronide beta-glucuronidase
   17beta-estradiol 3-glucosiduronic acid + H2O -> Estradiol c + D-glucuronate + H+  (cytosol)
   Genes: 1169395.3.1651_56.peg

83. Estriol-16-glucuronide beta-glucuronidase
   16-Glucuronide-estriol + H2O -> Estriol c + D-glucuronate + H+  (cytosol)
   Genes: 1169395.3.1651_56.peg

84. Estrone-3-glucuronide beta-glucuronidase
   estrone 3-glucosiduronic acid + H2O -> Estrone cytosol + D-glucuronate + H+  (cytosol)
   Genes: 1169395.3.1651_56.peg

85. Ezetimibe Glucuronide beta-glucuronidase
   Ezetimibe Glucuronide + H2O -> Ezetimibe + D-glucuronate  (cytosol)
   Genes: 1169395.3.1651_56.peg

86. Cytosine Deaminase (5-Fluorocytosine)
   5-Fluorocytosine + H2O + H+ -> 5-Fluorouracil + Ammonium  (cytosol)
   Genes: 1169395.3.405.peg

87. Cytosine Deaminase (5-Fluorocytosine), periplasmatic
   5-Fluorocytosine + H2O + H+ -> 5-Fluorouracil + Ammonium  (periplasm)

88. fluvstatin-glucuronide beta-glucuronidase
   fluvstatin-glucuronide + H2O -> fluvastatin + D-glucuronate  (cytosol)
   Genes: 1169395.3.1651_56.peg

89. des-isopropyl-dihydro-fluvastatin-tetranor-glucuronide beta-glucuronidase
   des-isopropyl-dihydro-fluvastatin-tetranor-glucuronide + H2O -> des-isopropyl-dihydro-fluvastatin-tetranor + D-glucuronate  (cytosol)
   Genes: 1169395.3.1651_56.peg

90. Galantamine Glucuronide beta-glucuronidase
   Galantamine Glucuronide + H2O -> D-glucuronate + Galantamine  (cytosol)
   Genes: 1169395.3.1651_56.peg

91. Gemfibrozil 1-O-Beta-Glucuronide beta-glucuronidase
   Gemfibrozil 1-O-Beta-Glucuronide + H2O -> D-glucuronate + Gemfibrozil + H+  (cytosol)
   Genes: 1169395.3.1651_56.peg

92. M3 Glucuronide beta-glucuronidase
   M3 Glucuronide + H2O -> D-glucuronate + Gemfibrozil M3 (Benzoic Acid Metabolite) + H+  (cytosol)
   Genes: 1169395.3.1651_56.peg

93. M2 Glucuronide beta-glucuronidase
   M2 Glucuronide + H2O -> D-glucuronate + Gemfibrozil M2 (Benzyl Alcohol Metabolite) + H+  (cytosol)
   Genes: 1169395.3.1651_56.peg

94. M1 Glucuronide beta-glucuronidase
   M1 Glucuronide + H2O -> D-glucuronate + Gemfibrozil M1 (4-Ring Hydroxylated Metabolite) + H+  (cytosol)
   Genes: 1169395.3.1651_56.peg

95. glucuronide-thiomethyl-acetaminophen conjugate beta-glucuronidase
   glucuronide-thiomethyl-acetaminophen conjugate + H2O -> D-glucuronate + thiomethyl-conjugate-acetaminophen  (cytosol)
   Genes: 1169395.3.1651_56.peg

96. H+/K+ Gastric/Non-Gastric P-ATPase And ABC ATPase, periplasmatic, EC 3.6.3.10, 3.6.3.12
   ATP [cytosol] + H2O [cytosol] + potassium [periplasm] -> ADP [cytosol] + H+ [periplasm] + potassium [cytosol] + phosphate [cytosol]

97. Hesperetin 3 7-Diglucuronide beta-glucuronidase
   H2O + Hesperetin 3,7-Diglucuronide -> D-glucuronate + Hesperetin 7-O-Glucuronide (Aglycone Of Hesperidin)  (cytosol)
   Genes: 1169395.3.1651_56.peg

98. Hesperetin 7-O-Glucuronide (Aglycone Of Hesperidin) beta-glucuronidase
   H2O + Hesperetin 7-O-Glucuronide (Aglycone Of Hesperidin) -> D-glucuronate + Hesperetin  (cytosol)
   Genes: 1169395.3.1651_56.peg

99. Hesperetin 3 7-Diglucuronide beta-glucuronidase
   H2O + Hesperetin 3,7-Diglucuronide -> D-glucuronate + Hesperetin 3-O-Glucuronide (Aglycone Of Hesperidin)  (cytosol)
   Genes: 1169395.3.1651_56.peg

100. Hesperetin 3-O-Glucuronide (Aglycone Of Hesperidin) beta-glucuronidase
   H2O + Hesperetin 3-O-Glucuronide (Aglycone Of Hesperidin) -> D-glucuronate + Hesperetin  (cytosol)
   Genes: 1169395.3.1651_56.peg

101. Hesperetin 3-O-Glucuronide 7-Sulfate beta-glucuronidase
   H2O + Hesperetin 3-O-Glucuronide 7-Sulfate -> D-glucuronate + H+ + Hesperetin 7-O-Sulfate  (cytosol)
   Genes: 1169395.3.1651_56.peg

102. Hesperetin 7-O-Glucuronide 3-Sulfate beta-glucuronidase
   H2O + Hesperetin 7-O-Glucuronide 3-Sulfate -> D-glucuronate + H+ + Hesperetin 3-O-Sulfate  (cytosol)
   Genes: 1169395.3.1651_56.peg

103. ibuprofen acyl glucuronide beta-glucuronidase
   H2O + ibuprofen acyl glucuronide -> D-glucuronate + H+ + ibuprofen-S  (cytosol)
   Genes: 1169395.3.1651_56.peg

104. Indomethacin Glucuronide beta-glucuronidase
   H2O + Indomethacin Glucuronide -> D-glucuronate + H+ + Indomethacin  (cytosol)
   Genes: 1169395.3.1651_56.peg

105. Indanyl Glucuronide M1 beta-glucuronidase
   H2O + Indanyl Glucuronide M1 -> D-glucuronate + H+ + Indinavir  (cytosol)
   Genes: 1169395.3.1651_56.peg

106. 5-aminosalicylic acid acetylation
   Acetyl-CoA + Isoniazid <-> N-Acetylisoniazid + CoA  (cytosol)
   Genes: 1169395.3.1489_48.peg

107. Isosorbide 5-Mononitrate 2-Beta-D-Glucuronide beta-glucuronidase
   H2O + Isosorbide 5-Mononitrate 2-Beta-D-Glucuronide -> D-glucuronate + Isosorbide 5-Mononitrate  (cytosol)
   Genes: 1169395.3.1651_56.peg

108. Ketoprofen Glucuronide beta-glucuronidase
   H2O + Ketoprofen Glucuronide -> D-glucuronate + H+ + Ketoprofen (2-(3-Benzoylphenyl)Propionic Acid)  (cytosol)
   Genes: 1169395.3.1651_56.peg

109. Losartan-N1-glucuronide beta-glucuronidase
   H2O + Losartan-N1-glucuronide -> D-glucuronate + H+ + Losartan  (cytosol)
   Genes: 1169395.3.1651_56.peg

110. Losartan-M4 (glucuronide derivative) beta-glucuronidase
   H2O + Losartan-M4 (glucuronide derivative) -> D-glucuronate + H+ + Losartan-E3174/ losartan-M6  (cytosol)
   Genes: 1169395.3.1651_56.peg

111. Losartan-N2-glucuronide / Losartan-M7 beta-glucuronidase
   H2O + Losartan-N2-glucuronide / Losartan-M7 -> D-glucuronate + H+ + Losartan  (cytosol)
   Genes: 1169395.3.1651_56.peg

112. Midazolam-glucuronide beta-glucuronidase
   H2O + Midazolam-Glucuronide -> D-glucuronate + H+ + Midazolam  (cytosol)
   Genes: 1169395.3.1651_56.peg

113. Midazolam Glucuronide beta-glucuronidase
   H2O + Midazolam Glucuronide -> D-glucuronate + Midazolam  (cytosol)
   Genes: 1169395.3.1651_56.peg

114. Misonidazole Glucuronide beta-glucuronidase
   H2O + Misonidazole Glucuronide -> D-glucuronate + Misonidazole  (cytosol)
   Genes: 1169395.3.1651_56.peg

115. Morphine 3-Glucuronide beta-glucuronidase
   H2O + Morphine 3-Glucuronide -> D-glucuronate + H+ + Morphine  (cytosol)
   Genes: 1169395.3.1651_56.peg

116. Morphine 6-Glucuronide beta-glucuronidase
   H2O + Morphine 6-Glucuronide -> D-glucuronate + H+ + Morphine  (cytosol)
   Genes: 1169395.3.1651_56.peg

117. Metronidazole Beta-D-Glucuronide beta-glucuronidase
   H2O + Metronidazole Beta-D-Glucuronide -> D-glucuronate + Metronidazole  (cytosol)
   Genes: 1169395.3.1651_56.peg

118. Nisoldipine (M5) Glucuronide beta-glucuronidase
   H2O + Nisoldipine (M5) Glucuronide -> D-glucuronate + H+ + Nisoldipine (M5)  (cytosol)
   Genes: 1169395.3.1651_56.peg

119. Norverapamil Glucuronide beta-glucuronidase
   H2O + H+ + Norverapamil Glucuronide -> D-glucuronate + Norverapamil  (cytosol)
   Genes: 1169395.3.1651_56.peg

120. beta-glucuronidase reaction product export Norverapamil, periplasmatic
   Norverapamil [cytosol] -> Norverapamil [periplasm]

121. N-Hydroxylated Phenacetin Glucuronide beta-glucuronidase
   N-Hydroxylated Phenacetin Glucuronide + H2O -> N-Hydroxylated Phenacetin + D-glucuronate  (cytosol)
   Genes: 1169395.3.1651_56.peg

122. O-Desmethylepigalantamine Glucuronide beta-glucuronidase
   H2O + O-Desmethylepigalantamine Glucuronide -> D-glucuronate + O-Desmethylepigalantamine  (cytosol)
   Genes: 1169395.3.1651_56.peg

123. O-Desmethylgalantamine Glucuronide beta-glucuronidase
   H2O + O-Desmethylgalantamine Glucuronide -> D-glucuronate + O-Desmethylgalantamine  (cytosol)
   Genes: 1169395.3.1651_56.peg

124. Etravarine Monohydroxylated Glucuronide (M7) beta-glucuronidase
   H2O + Etravarine Monohydroxylated Glucuronide (M7) -> D-glucuronate + H+ + Etravarine Monohydroxylated (M1, M2, M3)  (cytosol)
   Genes: 1169395.3.1651_56.peg

125. Phenobarbital O-Glucuronide beta-glucuronidase
   H2O + Phenobarbital O-Glucuronide -> D-glucuronate + P-Hydroxyphenobarbital  (cytosol)
   Genes: 1169395.3.1651_56.peg

126. 3-(3-Hydroxyphenyl)Propionate Glucuronide beta-glucuronidase
   H2O + 3-(3-Hydroxyphenyl)Propionate Glucuronide -> D-glucuronate + p-hydroxyphenylpropionic acid  (cytosol)
   Genes: 1169395.3.1651_56.peg

127. Phenacetin Glucuronide beta-glucuronidase
   H2O + Phenacetin Glucuronide -> N-Hydroxylated Phenacetin + D-glucuronate  (cytosol)
   Genes: 1169395.3.1651_56.peg

128. Probenecid Acyl Beta-D-Glucuronide beta-glucuronidase
   H2O + Probenecid Acyl Beta-D-Glucuronide -> D-glucuronate + H+ + Probenecid  (cytosol)
   Genes: 1169395.3.1651_56.peg

129. Prontosil Glucuronide beta-glucuronidase
   H2O + Prontosil Glucuronide -> D-glucuronate + Prontosil  (cytosol)
   Genes: 1169395.3.1651_56.peg

130. Propranolol Glucuronide beta-glucuronidase
   H2O + Propranolol Glucuronide -> D-glucuronate + Propranolol  (cytosol)
   Genes: 1169395.3.1651_56.peg

131. Paroxetine Mii Glucuronide beta-glucuronidase
   H2O + Paroxetine Mii Glucuronide -> D-glucuronate + H+ + Paroxetine Mii  (cytosol)
   Genes: 1169395.3.1651_56.peg

132. Paroxetine Mi Glucuronide beta-glucuronidase
   H2O + Paroxetine Mi Glucuronide -> D-glucuronate + H+ + Paroxetine Mi  (cytosol)
   Genes: 1169395.3.1651_56.peg

133. pitavastatin-glucuronide beta-glucuronidase
   2 H2O + pitavastatin-glucuronide -> 2 D-glucuronate + 2 H+ + pitavastatin  (cytosol)
   Genes: 1169395.3.1651_56.peg

134. pravastatin glucuronide beta-glucuronidase
   H2O + pravastatin glucuronide -> D-glucuronate + pravastatin  (cytosol)
   Genes: 1169395.3.1651_56.peg

135. Lactam N-Glucuronide Of R406 beta-glucuronidase
   H2O + Lactam N-Glucuronide Of R406 -> D-glucuronate + H+ + R406  (cytosol)
   Genes: 1169395.3.1651_56.peg

136. Glucuronide R529 beta-glucuronidase
   H2O + Glucuronide R529 -> D-glucuronate + H+ + R529  (cytosol)
   Genes: 1169395.3.1651_56.peg

137. Regorafenib-glucuronide beta-glucuronidase
   H2O + regorafenib-N-ß-glucuronide -> D-glucuronate + H+ + Regorafenib  (cytosol)
   Genes: 1169395.3.1651_56.peg

138. Repaglinide Acyl-Beta-D-Glucuronide beta-glucuronidase
   H2O + Repaglinide Acyl-Beta-D-Glucuronide -> D-glucuronate + H+ + Repaglinide  (cytosol)
   Genes: 1169395.3.1651_56.peg

139. SKF 104557 Carbamyl Glucuronide beta-glucuronidase
   H2O + SKF 104557 Carbamyl Glucuronide -> CO2 + D-glucuronate + H+ + SKF 104557 (N-Despropyl Ropinirole)  (cytosol)
   Genes: 1169395.3.1651_56.peg

140. SKF 96990 Glucuronide beta-glucuronidase
   H2O + SKF 96990 Glucuronide -> D-glucuronate + SKF 96990  (cytosol)
   Genes: 1169395.3.1651_56.peg

141. SKF 89124 Glucuronide beta-glucuronidase
   H2O + SKF 89124 Glucuronide -> D-glucuronate + Hydroxy Ropinirole  (cytosol)
   Genes: 1169395.3.1651_56.peg

142. rosuvastatin-glucuronide beta-glucuronidase
   2 H2O + rosuvastatin-glucuronide -> 2 D-glucuronate + 2 H+ + rosuvastatin  (cytosol)
   Genes: 1169395.3.1651_56.peg

143. R-6-Hydroxywarfarin Glucuronate beta-glucuronidase
   R-6-Hydroxywarfarin Glucuronate + H2O -> R-6-Hydroxywarfarin + D-glucuronate + 2 H+  (cytosol)
   Genes: 1169395.3.1651_56.peg

144. R-7-Hydroxy Warfarin Glucuronate beta-glucuronidase
   R-7-Hydroxy Warfarin Glucuronate + H2O -> R-7-Hydroxywarfarin + D-glucuronate + 2 H+  (cytosol)
   Genes: 1169395.3.1651_56.peg

145. R-8-Hydroxywarfarin Glucuronate beta-glucuronidase
   R-8-Hydroxywarfarin Glucuronate + H2O -> R-8-Hydroxywarfarin + D-glucuronate + 2 H+  (cytosol)
   Genes: 1169395.3.1651_56.peg

146. SCH 488128 beta-glucuronidase
   H2O + SCH 488128 -> Ezetimibe + D-glucuronate  (cytosol)
   Genes: 1169395.3.1651_56.peg

147. SCH 57871 Glucuronide beta-glucuronidase
   H2O + SCH 57871 Glucuronide -> D-glucuronate + SCH 57871  (cytosol)
   Genes: 1169395.3.1651_56.peg

148. Selenate reductase (2-demethylmenaquinone), periplasmatic
   2-Demethylmenaquinol 8 [cytosol] + selenate [periplasm] -> 2-Demethylmenaquinone 8 [cytosol] + H2O [periplasm] + selenite [periplasm]

149. Selenate reductase (Menaquinol), periplasmatic
   Menaquinol 8 [cytosol] + selenate [periplasm] -> H2O [periplasm] + Menaquinone 8 [cytosol] + selenite [periplasm]

150. Nw 1689 Acyl Glucuronide beta-glucuronidase
   H2O + Nw 1689 Acyl Glucuronide -> D-glucuronate + H+ + Nw 1689 (N-Dealkylated Safinamide)  (cytosol)
   Genes: 1169395.3.1651_56.peg

151. Sulfathiazole Glucuronide beta-glucuronidase
   H2O + Sulfathiazole Glucuronide -> D-glucuronate + Sulfathiazole  (cytosol)
   Genes: 1169395.3.1651_56.peg

152. simvastatin-acyl-glucuronide beta-glucuronidase
   H2O + simvastatin-acyl-glucuronide -> D-glucuronate + H+ + simvastatin dihydroxy acid form  (cytosol)
   Genes: 1169395.3.1651_56.peg

153. 2-Sulfamoylacetylphenol Glucuronide beta-glucuronidase
   H2O + 2-Sulfamoylacetylphenol Glucuronide -> D-glucuronate + H+ + 2-Sulfamoylacetylphenol  (cytosol)
   Genes: 1169395.3.1651_56.peg

154. SN38 glucuronide beta-glucuronidase
   H2O + SN38 glucuronide -> D-glucuronate + H+ + SN-38  (cytosol)
   Genes: 1169395.3.1651_56.peg

155. Sulfinpyrazone Glucuronide beta-glucuronidase
   H2O + Sulfinpyrazone Glucuronide -> D-glucuronate + Sulfinpyrazone  (cytosol)
   Genes: 1169395.3.1651_56.peg

156. Sulfinpyrazone Sulfone Glucuronide beta-glucuronidase
   H2O + Sulfinpyrazone Sulfone Glucuronide -> D-glucuronate + Sulfinpyrazone Sulfone  (cytosol)
   Genes: 1169395.3.1651_56.peg

157. Sitagliptin M3 (Ether Glucuronide Conjugate Of A Hydroxylated Derivative) beta-glucuronidase
   H2O + Sitagliptin M3 (Ether Glucuronide Conjugate Of A Hydroxylated Derivative) -> D-glucuronate + Sitagliptin  (cytosol)
   Genes: 1169395.3.1651_56.peg

158. Sitagliptin M4 (N-Carbomyl Glucuronide Conjugate) beta-glucuronidase
   H2O + H+ + Sitagliptin M4 (N-Carbomyl Glucuronide Conjugate) -> CO2 + D-glucuronate + Sitagliptin  (cytosol)
   Genes: 1169395.3.1651_56.peg

159. S-4-Hydroxywarfarin Glucuronate beta-glucuronidase
   S-4-Hydroxywarfarin Glucuronate + H2O -> S-4-Hydroxywarfarin + D-glucuronate + 2 H+  (cytosol)
   Genes: 1169395.3.1651_56.peg

160. S-6-Hydroxywarfarin Glucuronate beta-glucuronidase
   S-6-Hydroxywarfarin Glucuronate + H2O -> S-6-Hydroxywarfarin + D-glucuronate + 2 H+  (cytosol)
   Genes: 1169395.3.1651_56.peg

161. N-(2-Methyl-3-Chlorophenyl)-Anthranilic Acid beta-glucuronidase
   H2O + N-(2-Methyl-3-Chlorophenyl)-Anthranilic Acid -> D-glucuronate + H+ + Tolfenamic Acid  (cytosol)
   Genes: 1169395.3.1651_56.peg

162. Troglitazone Glucuronide beta-glucuronidase
   H2O + Troglitazone Glucuronide -> D-glucuronate + Troglitazone  (cytosol)
   Genes: 1169395.3.1651_56.peg

163. NAD(P) transhydrogenase, periplasmatic, EC 1.6.1.1
   2 H+ [periplasm] + NADH [cytosol] + NADP+ [cytosol] -> 2 H+ [cytosol] + NAD+ [cytosol] + NADPH [cytosol]

164. N-(2-Hydroxymethyl-3-Chlorophenyl)-Anthranilic Acid beta-glucuronidase
   H2O + N-(2-Hydroxymethyl-3-Chlorophenyl)-Anthranilic Acid -> D-glucuronate + H+ + Tolfenamic Acid 2  (cytosol)
   Genes: 1169395.3.1651_56.peg

165. N-(2-Hydroxymethyl-3-Chloro-4-Hydroxyphenyl)-Anthranilic Acid beta-glucuronidase
   H2O + N-(2-Hydroxymethyl-3-Chloro-4-Hydroxyphenyl)-Anthranilic Acid -> D-glucuronate + H+ + Tolfenamic Acid 2A  (cytosol)
   Genes: 1169395.3.1651_56.peg

166. N-(2-Formyl-3-Chlorophenyl) Anthranilic Acid beta-glucuronidase
   H2O + N-(2-Formyl-3-Chlorophenyl) Anthranilic Acid -> D-glucuronate + H+ + Tolfenamic Acid 3  (cytosol)
   Genes: 1169395.3.1651_56.peg

167. Tolfenamic Acid M4A beta-glucuronidase
   H2O + Tolfenamic Acid M4A -> D-glucuronate + H+ + Tolfenamic Acid 1A  (cytosol)
   Genes: 1169395.3.1651_56.peg

168. N-(2-Methyl-3- Chloro-4-Hydroxyphenyl)-Anthranilic Acid beta-glucuronidase
   H2O + N-(2-Methyl-3- Chloro-4-Hydroxyphenyl)-Anthranilic Acid -> D-glucuronate + H+ + Tolfenamic Acid 1A  (cytosol)
   Genes: 1169395.3.1651_56.peg

169. Tolfenamic Acid M5A beta-glucuronidase
   H2O + Tolfenamic Acid M5A -> D-glucuronate + Tolfenamic Acid 1B  (cytosol)
   Genes: 1169395.3.1651_56.peg

170. Tolfenamic Acid M5B beta-glucuronidase
   H2O + Tolfenamic Acid M5B -> D-glucuronate + N-(2-Methyl-3-Chloro-5-Hydroxyphenyl)-Anthranilic Acid  (cytosol)
   Genes: 1169395.3.1651_56.peg

171. N-(2-Methyl-3-Chloro-5-Hydroxyphenyl)-Anthranilic Acid beta-glucuronidase
   H2O + N-(2-Methyl-3-Chloro-5-Hydroxyphenyl)-Anthranilic Acid -> D-glucuronate + H+ + Tolfenamic Acid 1B  (cytosol)
   Genes: 1169395.3.1651_56.peg

172. N-(2-Carboxy-3-Chlorophenyl)-Anthranilic Acid beta-glucuronidase
   H2O + N-(2-Carboxy-3-Chlorophenyl)-Anthranilic Acid -> D-glucuronate + H+ + Tolfenamic Acid 4  (cytosol)
   Genes: 1169395.3.1651_56.peg

173. N-(2-Methyl-3-Chloro-4-Metoxyphenyl)-Anthranilic Acid beta-glucuronidase
   H2O + N-(2-Methyl-3-Chloro-4-Metoxyphenyl)-Anthranilic Acid -> D-glucuronate + H+ + Tolfenamic Acid 1X  (cytosol)
   Genes: 1169395.3.1651_56.peg

174. Telmisartan Glucuronide beta-glucuronidase
   H2O + Telmisartan Glucuronide -> D-glucuronate + H+ + Telmisartan  (cytosol)
   Genes: 1169395.3.1651_56.peg

175. Tolcapone N-Acetyl Amino Glucuronide beta-glucuronidase
   H2O + Tolcapone N-Acetyl Amino Glucuronide -> D-glucuronate + Tolcapone N-Acetyl Amino Metabolite  (cytosol)
   Genes: 1169395.3.1651_56.peg

176. Tolcapone Amine Glucuronide beta-glucuronidase
   H2O + Tolcapone Amine Glucuronide -> D-glucuronate + Tolcapone Amine Derivative  (cytosol)
   Genes: 1169395.3.1651_56.peg

177. Tolcapone 3-Beta-D-Glucuronide beta-glucuronidase
   H2O + Tolcapone 3-Beta-D-Glucuronide -> D-glucuronate + Tolcapone  (cytosol)
   Genes: 1169395.3.1651_56.peg

178. Tempol 1-O-Glucuronide And 4-O-Glucoside beta-glucuronidase
   H2O + Tempol 1-O-Glucuronide And 4-O-Glucoside -> D-glucuronate + H+ + Tempol 4-O-Glucoside  (cytosol)
   Genes: 1169395.3.1651_56.peg

179. Tempol 4-O-Glucuronide beta-glucuronidase
   H2O + Tempol 4-O-Glucuronide -> D-glucuronate + H+ + Tempol Hydroxylamine  (cytosol)
   Genes: 1169395.3.1651_56.peg

180. thiomethyl-sulphoxide-acetaminophen-glucuronide beta-glucuronidase
   H2O + thiomethyl-sulphoxide-acetaminophen-glucuronide -> D-glucuronate + thiomethyl-sulphoxide-conjugate-acetaminophen  (cytosol)
   Genes: 1169395.3.1651_56.peg

181. Eltrombopag M3 (Glucuronide Conjugate) beta-glucuronidase
   2 S-Adenosyl-L-homocysteine + Eltrombopag M3 (Glucuronide Conjugate) + 4 H+ + 2 NADH -> 2 S-Adenosyl-L-methionine + D-glucuronate + 2 NAD+ + Sb-611855 (Intermediate Of M3)  (cytosol)
   Genes: 1169395.3.1651_56.peg

182. glucuronide-conjugate of 3-methoxy-acetaminophen beta-glucuronidase
   S-Adenosyl-L-methionine + glucuronide-conjugate of 3-methoxy-acetaminophen + H2O -> 3-methoxy-acetaminophen + S-Adenosyl-L-homocysteine + D-glucuronate + H+  (cytosol)
   Genes: 1169395.3.1651_56.peg

Subsystem: Drug metabolism